Methionine and cysteine metabolism in Helicobacter pylori XZ274
Subsystem of AGORA2 Helicobacter pylori XZ274, a genome-scale metabolic model of Helicobacter pylori XZ274, version 2.01. It holds 13 reactions and 12 genes.
Reactions are grouped by the subsystem they have in other AGORA2 strains.

1. 3-Mercaptopyruvate Sulfurtransferase, EC 2.8.1.2
   hydrogen cyanide + 3-mercaptopyruvate => H+ + Pyruvate + thiocyanate  (cytoplasm)
   Genes: OW489_RS00610 or WP_000376781.1 or MWE_RS06955
   KEGG R03106; MetaNetX MNXR101422

2. L-methionine-S-oxide reductase, reversible, EC 1.8.4.13, 1.8.4.14
   L-Methionine Sulfoxide + Reduced thioredoxin <=> H2O + L-methionine + Oxidized thioredoxin  (cytoplasm)
   Genes: MWE_RS01270
   MetaNetX MNXR83306

3. Methionine Adenosyltransferase, EC 2.5.1.6
   ATP + H2O + L-methionine => S-Adenosyl-L-methionine + phosphate + Diphosphate  (cytoplasm)
   Genes: MWE_RS01135
   Rhea 21083; KEGG R00177; MetaNetX MNXR101407

4. S-adenosyl-L-methionine:S-adenosyl-L-methionine 3-amino-3-carboxypropyltransferase
   3 S-Adenosyl-L-methionine <=> 3 5-Methylthioadenosine + 4 H+ + Nicotianamine  (cytoplasm)
   Genes: WP_041169063.1

5. cysteine synthase (Thiosulfate), EC 2.5.1.47
   O-Acetyl-L-serine + Reduced thioredoxin + thiosulfate(2-) <=> Acetate + L-cysteine + H+ + Sulfite + Oxidized thioredoxin  (cytoplasm)
   Genes: WP_041169063.1
   MetaNetX MNXR82091

6. Cysteine Desulfhydrase, EC 4.4.1.1
   L-cysteine + H2O => Hydrogen sulfide + Ammonium + Pyruvate  (cytoplasm)
   Genes: MWE_RS00690 or WP_001242777.1
   MetaNetX MNXR82085

7. cysteine synthase, EC 2.5.1.47
   O-Acetyl-L-serine + Hydrogen sulfide => Acetate + L-cysteine + H+  (cytoplasm)
   Genes: 1127122.3.166_8.peg
   MetaNetX MNXR30965

8. 3-Mercaptopyruvate:Cyanide Sulfurtransferase, EC 2.8.1.2
   3-mercaptopyruvate + Sulfite => Pyruvate + thiosulfate(2-)  (cytoplasm)
   Genes: WP_000376781.1 or OW489_RS00610 or MWE_RS06955
   Rhea 21743; KEGG R03105

9. S-ribosylhomocysteine cleavage enzyme, EC 4.4.1.21
   S-Ribosyl-L-homocysteine => 4,5-dihydroxy-2,3-pentanedione + L-homocysteine  (cytoplasm)
   Genes: MWE_RS00695
   MetaNetX MNXR4623

10. Cystathionine Beta-Synthase, EC 4.2.1.22
   L-homocysteine + L-serine => L-cystathionine + H2O  (cytoplasm)
   Genes: 1127122.3.166_8.peg
   Rhea 10115; KEGG R01290; MetaNetX MNXR97019

11. Cystathionine G-Lyase, EC 4.4.1.1
   L-cystathionine + H2O => 2-Oxobutanoate + L-cysteine + Ammonium  (cytoplasm)
   Genes: MWE_RS00690
   Rhea 14008; KEGG R01001; MetaNetX MNXR97012

12. Serine acetyltransferase (EC 2.3.1.30)
   Acetyl-CoA + L-serine => O-Acetyl-L-serine + CoA  (cytoplasm)
   Genes: 1127122.3.1393_1.peg
   MetaNetX MNXR4808

13. L-Serine Ammonia-Lyase Ec:4.3.1.17
   L-serine => Ammonium + Pyruvate  (cytoplasm)
   Genes: MWE_RS00815 and MWE_RS00815
   MetaNetX MNXR84190

Genes: WP_041169063.1, MWE_RS00690, WP_001242777.1, 1127122.3.166_8.peg, WP_000376781.1, OW489_RS00610, MWE_RS06955, MWE_RS01135, MWE_RS01270, MWE_RS00695, 1127122.3.1393_1.peg, MWE_RS00815